One subsystem of GCA_023347275.1 (dienerlab/2026_strain_course), a genome-scale metabolic model of an organism or community that the file does not name: 108 reactions and 7 genes.

1. Butanoate:CoA ligase (AMP-forming), EC 6.2.1.2, 6.2.1.3
   ATP + CoA + Butyrate -> PPi + H+ + AMP + Butyryl-CoA  (cytosol)
   Genes: CP094468_1_2030

2. Palmitate:CoA ligase (AMP-forming), EC 6.2.1.2, 6.2.1.3
   ATP + CoA + Palmitate -> PPi + H+ + AMP + Palmitoyl-CoA  (cytosol)
   Genes: CP094468_1_2030

3. FACOAL140(ISO), EC 6.2.1.2, 6.2.1.3
   ATP + CoA + fa1 -> PPi + AMP + fa1coa  (cytosol)
   Genes: CP094468_1_2030

4. FACOAL150(anteiso), EC 6.2.1.2, 6.2.1.3
   ATP + CoA + fa4 -> PPi + AMP + fa4coa  (cytosol)
   Genes: CP094468_1_2030

5. FACOAL150(ISO), EC 6.2.1.2, 6.2.1.3
   ATP + CoA + fa3 -> PPi + AMP + fa3coa  (cytosol)
   Genes: CP094468_1_2030

6. FACOAL160(ISO), EC 6.2.1.2, 6.2.1.3
   ATP + CoA + fa6 -> PPi + AMP + fa6coa  (cytosol)
   Genes: CP094468_1_2030

7. FACOAL170(anteiso), EC 6.2.1.2, 6.2.1.3
   ATP + CoA + fa12 -> PPi + AMP + fa12coa  (cytosol)
   Genes: CP094468_1_2030

8. FACOAL170(ISO), EC 6.2.1.2, 6.2.1.3
   ATP + CoA + fa11 -> PPi + AMP + fa11coa  (cytosol)
   Genes: CP094468_1_2030

9. (3R)-3-Hydroxybutanoyl-[acyl-carrier-protein] hydro-lyase, EC 4.2.1.59
   (R)-3-Hydroxybutanoyl-[acyl-carrier protein] -> H2O + But-2-enoyl-[acyl-carrier protein]  (cytosol)

10. Butyryl-[acyl-carrier protein]:malonyl-CoA C-acyltransferase(decarboxylating, oxoacyl- and enoyl-reducing and thioester-hydrolysing), EC 1.3.1.10, 1.3.1.104, 1.3.1.39
   H+ + NADPH + But-2-enoyl-[acyl-carrier protein] -> NADP + Butyryl-ACP  (cytosol)
   Genes: CP094468_1_1839

11. butyryl-[acyl-carrier protein]:malonyl-[acyl-carrier-protein] C-acyltransferase (decarboxylating), EC 2.3.1.179, 2.3.1.41
   H+ + Butyryl-ACP + Malonyl-acyl-carrierprotein- -> CO2 + 3-Oxohexanoyl-[acp] + ACP  (cytosol)
   Genes: CP094468_1_1835 or CP094468_1_1840

12. (3R)-3-Hydroxyhexanoyl-[acyl-carrier-protein]:NADP+ oxidoreductase, EC 1.1.1.100
   NADP + D-3-Hydroxyhexanoyl-[acp] <-> H+ + NADPH + 3-Oxohexanoyl-[acp]  (cytosol)

13. 3-hydroxyacyl-[acyl-carrier-protein] dehydratase (n-C4:0), EC 4.2.1.59
   (R)-3-Hydroxyacyl-[acyl-carrier protein] <-> H2O + But-2-enoyl-[acyl-carrier protein]  (cytosol)

14. (3R)-3-Hydroxybutanoyl-[acyl-carrier-protein] hydro-lyase, EC 4.2.1.59
   D-3-Hydroxyhexanoyl-[acp] <-> H2O + (2E)-Hexenoyl-[acp]  (cytosol)

15. Hexanoyl-[acyl-carrier protein]:oxoacyl- and enoyl-reducing and thioester-hydrolysing), EC 1.3.1.10, 1.3.1.104, 1.3.1.39
   H+ + NADPH + (2E)-Hexenoyl-[acp] -> NADP + Hexanoyl-ACP  (cytosol)
   Genes: CP094468_1_1839

16. hexanoyl-[acyl-carrier protein]:malonyl-[acyl-carrier-protein] C-acyltransferase (decarboxylating), EC 2.3.1.179, 2.3.1.41
   H+ + Hexanoyl-ACP + Malonyl-acyl-carrierprotein- -> CO2 + 3-oxooctanoyl-acp + ACP  (cytosol)
   Genes: CP094468_1_1835 or CP094468_1_1840

17. (3R)-3-Hydroxyoctanoyl-[acyl-carrier-protein]:NADP+ oxidoreductase, EC 1.1.1.100
   NADP + (R)-3-Hydroxyoctanoyl-[acyl-carrier protein] <-> H+ + NADPH + 3-oxooctanoyl-acp  (cytosol)

18. (3R)-3-Hydroxypalmitoyl-[acyl-carrier-protein] hydro-lyase, EC 4.2.1.59
   R-3-hydroxypalmitoyl-acyl-carrierprotein- <-> H2O + (2E)-Hexadecenoyl-[acp]  (cytosol)

19. Hexadecanoyl-[acyl-carrier protein:malonyl-CoA C-acyltransferase(decarboxylating, oxoacyl- and enoyl-reducing and thioester-hydrolysing), EC 1.3.1.10, 1.3.1.104, 1.3.1.39
   H+ + NADPH + (2E)-Hexadecenoyl-[acp] -> NADP + hexadecanoyl-acp  (cytosol)
   Genes: CP094468_1_1839

20. trans hexadecenoyl-[acp] reductase (NADPH, B-specific), EC 1.3.1.10, 1.3.1.104, 1.3.1.39
   H+ + NADPH + (2E)-Hexadecenoyl-[acp] <-> NADP + Palmitoyl-ACP  (cytosol)
   Genes: CP094468_1_1839

21. 3-oxoacyl-[acyl-carrier-protein] synthase (n-C18:0), EC 2.3.1.179, 2.3.1.41
   H+ + Malonyl-acyl-carrierprotein- + Palmitoyl-ACP -> CO2 + ACP + 3-Oxooctadecanoyl-[acyl-carrier protein]  (cytosol)
   Genes: CP094468_1_1835

22. 3-oxoacyl-[acyl-carrier-protein] reductase (n-C18:0), EC 1.1.1.100
   H+ + NADPH + 3-Oxooctadecanoyl-[acyl-carrier protein] <-> NADP + R-3-Hydroxyoctadecanoyl-acyl-carrierprotein-  (cytosol)

23. 3-hydroxyacyl-[acyl-carrier-protein] dehydratase (n-C18:0), EC 4.2.1.59
   R-3-Hydroxyoctadecanoyl-acyl-carrierprotein- -> H2O + trans-octadec-2-enoyl-[acyl-carrier protein]  (cytosol)

24. (3R)-3-Hydroxybutanoyl-[acyl-carrier-protein] hydro-lyase, EC 4.2.1.59
   (R)-3-Hydroxyoctanoyl-[acyl-carrier protein] -> H2O + (2E)-Octenoyl-[acp]  (cytosol)

25. Octanoyl-[acyl-carrier protein]:malonyl-CoA C-acyltransferase(decarboxylating, oxoacyl- and enoyl-reducing and thioester-hydrolysing), EC 1.3.1.10, 1.3.1.104, 1.3.1.39
   H+ + NADPH + (2E)-Octenoyl-[acp] -> NADP + Octanoyl-ACP  (cytosol)
   Genes: CP094468_1_1839

26. Octanoyl-[acyl-carrier protein]:malonyl-[acyl-carrier-protein] C-acyltransferase (decarboxylating), EC 2.3.1.179, 2.3.1.41
   H+ + Octanoyl-ACP + Malonyl-acyl-carrierprotein- -> CO2 + 3-oxodecanoyl-acp + ACP  (cytosol)
   Genes: CP094468_1_1835 or CP094468_1_1840

27. (3R)-3-Hydroxydecanoyl-[acyl-carrier-protein]:NADP+ oxidoreductase, EC 1.1.1.100
   H+ + NADPH + 3-oxodecanoyl-acp -> NADP + (R)-3-Hydroxydecanoyl-[acyl-carrier protein]  (cytosol)

28. (3R)-3-Hydroxybutanoyl-[acyl-carrier-protein] hydro-lyase, EC 4.2.1.59
   (R)-3-Hydroxydecanoyl-[acyl-carrier protein] <-> H2O + (2E)-Decenoyl-[acp]  (cytosol)

29. Decanoyl-[acyl-carrier protein]:malonyl-CoA C-acyltransferase(decarboxylating, oxoacyl- and enoyl-reducing and thioester-hydrolysing), EC 1.3.1.10, 1.3.1.104, 1.3.1.39
   H+ + NADPH + (2E)-Decenoyl-[acp] -> NADP + Decanoyl-ACP  (cytosol)
   Genes: CP094468_1_1839

30. Decanoyl-[acyl-carrier protein]:malonyl-[acyl-carrier-protein] C-acyltransferase (decarboxylating), EC 2.3.1.179, 2.3.1.41
   H+ + Decanoyl-ACP + Malonyl-acyl-carrierprotein- -> CO2 + 3-oxododecanoyl-acp + ACP  (cytosol)
   Genes: CP094468_1_1835 or CP094468_1_1840

31. (3R)-3-Hydroxydodecanoyl-[acyl-carrier-protein]:NADP+ oxidoreductase, EC 1.1.1.100
   NADP + D-3-Hydroxydodecanoyl-[acp] <-> H+ + NADPH + 3-oxododecanoyl-acp  (cytosol)

32. (3R)-3-Hydroxypalmitoyl-[acyl-carrier-protein] hydro-lyase, EC 4.2.1.59
   HMA <-> H2O + (2E)-Tetradecenoyl-[acp]  (cytosol)

33. Tetradecanoyl-[acyl-carrier protein]:malonyl-CoA C-acyltransferase(decarboxylating, oxoacyl- and enoyl-reducing and thioester-hydrolysing), EC 1.3.1.10, 1.3.1.104, 1.3.1.39
   H+ + NADPH + (2E)-Tetradecenoyl-[acp] -> NADP + Myristoyl-ACP  (cytosol)
   Genes: CP094468_1_1839

34. Tetradecanoyl-[acyl-carrier protein]:malonyl-[acyl-carrier-protein] C-acyltransferase (decarboxylating), EC 2.3.1.179, 2.3.1.41
   H+ + Myristoyl-ACP + Malonyl-acyl-carrierprotein- -> CO2 + 3-oxohexadecanoyl-acp + ACP  (cytosol)
   Genes: CP094468_1_1835 or CP094468_1_1840

35. (3R)-3-Hydroxypalmitoyl-[acyl-carrier-protein]:NADP+ oxidoreductase, EC 1.1.1.100
   NADP + R-3-hydroxypalmitoyl-acyl-carrierprotein- <-> H+ + NADPH + 3-oxohexadecanoyl-acp  (cytosol)

36. (3R)-3-Hydroxybutanoyl-[acyl-carrier protein]:NADP+ oxidoreductase, EC 1.1.1.100
   NADP + (R)-3-Hydroxybutanoyl-[acyl-carrier protein] <-> H+ + NADPH + Acetoacetyl-ACP  (cytosol)

37. (3R)-3-Hydroxytetradecanoyl-[acyl-carrier-protein]:NADP+ oxidoreductase, EC 1.1.1.100
   NADP + HMA <-> H+ + NADPH + 3-oxotetradecanoyl-acp  (cytosol)

38. Acyl-[acyl-carrier-protein]:malonyl-[acyl-carrier-protein] C-acyltransferase (decarboxylating), EC 2.3.1.179, 2.3.1.41
   H+ + Malonyl-acyl-carrierprotein- + Acetyl-ACP -> CO2 + Acetoacetyl-ACP + ACP  (cytosol)
   Genes: CP094468_1_1835 or CP094468_1_1840

39. Dodecanoyl-[acyl-carrier protein]: malonyl-CoA C-acyltransferase(decarboxylating, oxoacyl- and enoyl-reducing and thioester-hydrolysing), EC 1.3.1.10, 1.3.1.104, 1.3.1.39
   H+ + NADPH + (2E)-Dodecenoyl-[acp] -> NADP + Dodecanoyl-ACP  (cytosol)
   Genes: CP094468_1_1839

40. dodecanoyl-[acyl-carrier-protein]:malonyl-[acyl-carrier-protein] C-acyltransferase (decarboxylating), EC 2.3.1.179, 2.3.1.41
   H+ + Dodecanoyl-ACP + Malonyl-acyl-carrierprotein- -> CO2 + 3-oxotetradecanoyl-acp + ACP  (cytosol)
   Genes: CP094468_1_1835 or CP094468_1_1840

41. Dodecanoyl-[acyl-carrier-protein] hydrolase, EC 3.1.2.21
   H2O + Dodecanoyl-ACP -> H+ + ACP + ddca  (cytosol)
   Genes: CP094468_1_1079 or CP094468_1_188 or CP094468_1_97

42. acyl-coenzyme A ligase, EC 6.2.1.2, 6.2.1.3
   ATP + CoA + ddca -> PPi + H+ + AMP + Lauroyl-CoA  (cytosol)
   Genes: CP094468_1_2030

43. 4-methyl-3-oxo-hexanoyl-ACP:NADP+ oxidoreductase, EC 1.1.1.100
   H+ + NADPH + 4-methyl-3-oxo-hexanoyl-ACP <-> NADP + 4-methyl-3-hydroxy-hexanoyl-ACP  (cytosol)

44. 6-methyl-3-oxo-octanoyl-ACP:NADP+ oxidoreductase, EC 1.1.1.100
   H+ + NADPH + 6-methyl-3-oxo-octanoyl-ACP <-> NADP + 6-methyl-3-hydroxy-octanoyl-ACP  (cytosol)

45. 8-methyl-3-oxo-decanoyl-ACP:NADP+ oxidoreductase, EC 1.1.1.100
   H+ + NADPH + 8-methyl-3-oxo-decanoyl-ACP <-> NADP + 8-methyl-3-hydroxy-decanoyl-ACP  (cytosol)

46. 10-methyl-3-oxo-dodecanoyl-ACP:NADP+ oxidoreductase, EC 1.1.1.100
   H+ + NADPH + 10-methyl-3-oxo-dodecanoyl-ACP <-> NADP + 10-methyl-3-hydroxy-dodecanoyl-ACP  (cytosol)

47. 12-methyl-3-oxo-tetra-decanoyl-ACP:NADP+ oxidoreductase, EC 1.1.1.100
   H+ + NADPH + 12-methyl-3-oxo-tetra-decanoyl-ACP <-> NADP + 12-methyl-3-hydroxy-tetra-decanoyl-ACP  (cytosol)

48. 14-methyl-3-oxo-hexa-decanoyl-ACP:NADP+ oxidoreductase, EC 1.1.1.100
   H+ + NADPH + 14-methyl-3-oxo-hexa-decanoyl-ACP <-> NADP + 14-methyl-3-hydroxy-hexa-decanoyl-ACP  (cytosol)

49. 5-methyl-3-oxo-hexanoyl-ACP:NADP+ oxidoreductase, EC 1.1.1.100
   H+ + NADPH + 5-methyl-3-oxo-hexanoyl-ACP <-> NADP + 5-methyl-3-hydroxy-hexanoyl-ACP  (cytosol)

50. 7-methyl-3-oxo-octanoyl-ACP:NADP+ oxidoreductase, EC 1.1.1.100
   H+ + NADPH + 7-methyl-3-oxo-octanoyl-ACP <-> NADP + 7-methyl-3-hydroxy-octanoyl-ACP  (cytosol)

51. 9-methyl-3-oxo-decanoyl-ACP:NADP+ oxidoreductase, EC 1.1.1.100
   H+ + NADPH + 9-methyl-3-oxo-decanoyl-ACP <-> NADP + 9-methyl-3-hydroxy-decanoyl-ACP  (cytosol)

52. 11-methyl-3-oxo-dodecanoyl-ACP:NADP+ oxidoreductase, EC 1.1.1.100
   H+ + NADPH + 11-methyl-3-oxo-dodecanoyl-ACP <-> NADP + 11-methyl-3-hydroxy-dodecanoyl-ACP  (cytosol)

53. 13-methyl-3-oxo-tetra-decanoyl-ACP:NADP+ oxidoreductase, EC 1.1.1.100
   H+ + NADPH + 13-methyl-3-oxo-tetra-decanoyl-ACP <-> NADP + 13-methyl-3-hydroxy-tetra-decanoyl-ACP  (cytosol)

54. 15-methyl-3-oxo-hexa-decanoyl-ACP:NADP+ oxidoreductase, EC 1.1.1.100
   H+ + NADPH + 15-methyl-3-oxo-hexa-decanoyl-ACP <-> NADP + 15-methyl-3-hydroxy-hexa-decanoyl-ACP  (cytosol)

55. 4-methyl-3-oxo-pentanoyl-ACP:NADP+ oxidoreductase, EC 1.1.1.100
   H+ + NADPH + 4-methyl-3-oxo-pentanoyl-ACP <-> NADP + 4-methyl-3-hydroxy-pentanoyl-ACP  (cytosol)

56. 6-methyl-3-oxo-heptanoyl-ACP:NADP+ oxidoreductase, EC 1.1.1.100
   H+ + NADPH + 6-methyl-3-oxo-heptanoyl-ACP <-> NADP + 6-methyl-3-hydroxy-heptanoyl-ACP  (cytosol)

57. 8-methyl-3-oxo-nonanoyl-ACP:NADP+ oxidoreductase, EC 1.1.1.100
   H+ + NADPH + 8-methyl-3-oxo-nonanoyl-ACP <-> NADP + 8-methyl-3-hydroxy-nonanoyl-ACP  (cytosol)

58. 10-methyl-3-oxo-undecanoyl-ACP:NADP+ oxidoreductase, EC 1.1.1.100
   H+ + NADPH + 10-methyl-3-oxo-undecanoyl-ACP <-> NADP + 10-methyl-3-hydroxy-undecanoyl-ACP  (cytosol)

59. 12-methyl-3-oxo-tridecanoyl-ACP:NADP+ oxidoreductase, EC 1.1.1.100
   H+ + NADPH + 12-methyl-3-oxo-tridecanoyl-ACP <-> NADP + 12-methyl-3-hydroxy-tridecanoyl-ACP  (cytosol)

60. 14-methyl-3-oxo-pentadecanoyl-ACP:NADP+ oxidoreductase, EC 1.1.1.100
   H+ + NADPH + 14-methyl-3-oxo-pentadecanoyl-ACP <-> NADP + 14-methyl-3-hydroxy-pentadecanoyl-ACP  (cytosol)

61. 3-Hydroxyoctodecanoyl-ACP:NADP+ oxidoreductase, EC 1.1.1.100
   H+ + NADPH + 3-Oxooctodecanoyl-ACP <-> NADP + 3-Hydroxyoctodecanoyl-ACP  (cytosol)

62. acyl-coenzyme A ligase, EC 6.2.1.2, 6.2.1.3
   ATP + CoA + Myristic acid -> PPi + H+ + AMP + Myristoyl-CoA  (cytosol)
   Genes: CP094468_1_2030

63. Acyl-[acyl-carrier protein]:NADP+ oxidoreductase (A-specific), EC 1.3.1.10, 1.3.1.104, 1.3.1.39
   H+ + NADPH + trans-2,3-Dehydroacyl-[acyl-carrier protein] -> NADP + Acyl-[acyl-carrier protein]  (cytosol)
   Genes: CP094468_1_1839

64. (3R)-3-Hydroxypalmitoyl-[acyl-carrier protein] hydro-lyase, EC 4.2.1.59
   R-3-hydroxypalmitoyl-acyl-carrierprotein- <-> H2O + 2-Hexadecenoyl-[acyl-carrier protein]  (cytosol)

65. 3-oxoacyl-[acyl-carrier-protein] synthase (n-C12:1), EC 2.3.1.179, 2.3.1.41
   H+ + Malonyl-acyl-carrierprotein- + cis-dec-3-enoyl-[acyl-carrier protein] -> CO2 + ACP + 3-oxo-cis-dodec-5-enoyl-[acyl-carrier protein]  (cytosol)
   Genes: CP094468_1_1835

66. 3-oxoacyl-[acyl-carrier-protein] reductase (n-C12:1), EC 1.1.1.100
   H+ + NADPH + 3-oxo-cis-dodec-5-enoyl-[acyl-carrier protein] <-> NADP + (R)-3-hydroxy-cis-dodec-5-enoyl-[acyl-carrier protein]  (cytosol)

67. 3-hydroxyacyl-[acyl-carrier-protein] dehydratase (n-C12:1), EC 4.2.1.59
   (R)-3-hydroxy-cis-dodec-5-enoyl-[acyl-carrier protein] -> H2O + trans-3-cis-5-dodecenoyl-[acyl-carrier protein]  (cytosol)

68. enoyl-[acyl-carrier-protein] reductase (NADPH) (n-C12:1), EC 1.3.1.10, 1.3.1.104, 1.3.1.39
   H+ + NADPH + trans-3-cis-5-dodecenoyl-[acyl-carrier protein] <-> NADP + cis-dodec-5-enoyl-[acyl-carrier protein]  (cytosol)
   Genes: CP094468_1_1839

69. 3-oxoacyl-[acyl-carrier-protein] synthase (n-C14:1), EC 2.3.1.179, 2.3.1.41
   H+ + Malonyl-acyl-carrierprotein- + cis-dodec-5-enoyl-[acyl-carrier protein] -> CO2 + ACP + 3-oxo-cis-myristol-7-eoyl-[acyl-carrier protein]  (cytosol)
   Genes: CP094468_1_1835

70. 3-oxoacyl-[acyl-carrier-protein] reductase (n-C14:1), EC 1.1.1.100
   H+ + NADPH + 3-oxo-cis-myristol-7-eoyl-[acyl-carrier protein] <-> NADP + (R)-3-hydroxy-cis-myristol-7-eoyl-[acyl-carrier protein]  (cytosol)

71. 3-hydroxyacyl-[acyl-carrier-protein] dehydratase (n-C14:1), EC 4.2.1.59
   (R)-3-hydroxy-cis-myristol-7-eoyl-[acyl-carrier protein] -> H2O + trans-3-cis-7-myristoleoyl-[acyl-carrier protein]  (cytosol)

72. enoyl-[acyl-carrier-protein] reductase (NADPH) (n-C14:1), EC 1.3.1.10, 1.3.1.104, 1.3.1.39
   H+ + NADPH + trans-3-cis-7-myristoleoyl-[acyl-carrier protein] <-> NADP + Tetradecenoyl-ACP  (cytosol)
   Genes: CP094468_1_1839

73. 3-oxoacyl-[acyl-carrier-protein] synthase (n-C16:1), EC 2.3.1.179, 2.3.1.41
   H+ + Malonyl-acyl-carrierprotein- + Tetradecenoyl-ACP -> CO2 + ACP + 3-oxo-cis-palm-9-eoyl-[acyl-carrier protein]  (cytosol)
   Genes: CP094468_1_1835

74. 3-oxoacyl-[acyl-carrier-protein] reductase (n-C16:1), EC 1.1.1.100
   H+ + NADPH + 3-oxo-cis-palm-9-eoyl-[acyl-carrier protein] <-> NADP + (R)-3-hydroxy-cis-palm-9-eoyl-[acyl-carrier protein]  (cytosol)

75. 3-hydroxyacyl-[acyl-carrier-protein] dehydratase (n-C16:1), EC 4.2.1.59
   (R)-3-hydroxy-cis-palm-9-eoyl-[acyl-carrier protein] -> H2O + trans-3-cis-9-palmitoleoyl-[acyl-carrier protein]  (cytosol)

76. enoyl-[acyl-carrier-protein] reductase (NADPH) (n-C16:1), EC 1.3.1.10, 1.3.1.104, 1.3.1.39
   H+ + NADPH + trans-3-cis-9-palmitoleoyl-[acyl-carrier protein] <-> NADP + Hexadecenoyl-ACP  (cytosol)
   Genes: CP094468_1_1839

77. 3-oxoacyl-[acyl-carrier-protein] synthase (n-C18:1), EC 2.3.1.179, 2.3.1.41
   H+ + Malonyl-acyl-carrierprotein- + Hexadecenoyl-ACP -> CO2 + ACP + 3-oxo-cis-vacc-11-enoyl-[acyl-carrier protein]  (cytosol)
   Genes: CP094468_1_1835

78. 3-oxoacyl-[acyl-carrier-protein] reductase (n-C18:1), EC 1.1.1.100
   H+ + NADPH + 3-oxo-cis-vacc-11-enoyl-[acyl-carrier protein] <-> NADP + (R)-3-hydroxy-cis-vacc-11-enoyl-[acyl-carrier protein]  (cytosol)

79. 3-hydroxyacyl-[acyl-carrier-protein] dehydratase (n-C18:1), EC 4.2.1.59
   (R)-3-hydroxy-cis-vacc-11-enoyl-[acyl-carrier protein] -> H2O + trans-3-cis-11-vacceoyl-[acyl-carrier protein]  (cytosol)

80. enoyl-[acyl-carrier-protein] reductase (NADPH) (n-C18:1), EC 1.3.1.10, 1.3.1.104, 1.3.1.39
   H+ + NADPH + trans-3-cis-11-vacceoyl-[acyl-carrier protein] <-> NADP + Octadecenoyl-ACP  (cytosol)
   Genes: CP094468_1_1839

81. fatty-acid-CoA ligase (decanoate transport via vectoral Co-A coupling), EC 6.2.1.2, 6.2.1.3
   ATP [cytosol] + CoA [cytosol] + H+ [extracellular space] + Decanoate [extracellular space] -> PPi [cytosol] + 2 H+ [cytosol] + AMP [cytosol] + Decanoyl-CoA [cytosol]
   Genes: CP094468_1_2030

82. fatty-acid-CoA ligase (dodecanoate transport via vectoral Co-A coupling), EC 6.2.1.2, 6.2.1.3
   ATP [cytosol] + CoA [cytosol] + H+ [extracellular space] + ddca [extracellular space] -> PPi [cytosol] + 2 H+ [cytosol] + AMP [cytosol] + Lauroyl-CoA [cytosol]
   Genes: CP094468_1_2030

83. fatty-acid-CoA ligase (tetradecanoate transport via vectoral Co-A coupling), EC 6.2.1.2, 6.2.1.3
   ATP [cytosol] + CoA [cytosol] + H+ [extracellular space] + Myristic acid [extracellular space] -> PPi [cytosol] + 2 H+ [cytosol] + AMP [cytosol] + Myristoyl-CoA [cytosol]
   Genes: CP094468_1_2030

84. fatty-acid-CoA ligase (tetradecenoate transport via vectoral Co-A coupling), EC 6.2.1.2, 6.2.1.3
   ATP [cytosol] + CoA [cytosol] + H+ [extracellular space] + tetradecenoate [extracellular space] -> PPi [cytosol] + H+ [cytosol] + AMP [cytosol] + Tetradecenoyl-CoA [cytosol]
   Genes: CP094468_1_2030

85. fatty-acid-CoA ligase (hexadecanoate transport via vectoral Co-A coupling), EC 6.2.1.2, 6.2.1.3
   ATP [cytosol] + CoA [cytosol] + H+ [extracellular space] + Palmitate [extracellular space] -> PPi [cytosol] + 2 H+ [cytosol] + AMP [cytosol] + Palmitoyl-CoA [cytosol]
   Genes: CP094468_1_2030

86. fatty-acid-CoA ligase (hexadecenoate transport via vectoral Co-A coupling), EC 6.2.1.2, 6.2.1.3
   ATP [cytosol] + CoA [cytosol] + H+ [extracellular space] + hexadecenoate [extracellular space] -> PPi [cytosol] + H+ [cytosol] + AMP [cytosol] + Hexadecenoyl-CoA [cytosol]
   Genes: CP094468_1_2030

87. fatty-acid-CoA ligase (octadecanoate transport via vectoral Co-A coupling), EC 6.2.1.2, 6.2.1.3
   ATP [cytosol] + CoA [cytosol] + H+ [extracellular space] + ocdca [extracellular space] -> PPi [cytosol] + 2 H+ [cytosol] + AMP [cytosol] + strcoa [cytosol]
   Genes: CP094468_1_2030

88. fatty-acid-CoA ligase (octadecenoate transport via vectoral Co-A coupling), EC 6.2.1.2, 6.2.1.3
   ATP [cytosol] + CoA [cytosol] + H+ [extracellular space] + octadecenoate [extracellular space] -> PPi [cytosol] + H+ [cytosol] + AMP [cytosol] + Octadecenoyl-CoA [cytosol]
   Genes: CP094468_1_2030

89. fatty-acid-CoA ligase (hexanoate transport via vectoral Co-A coupling), EC 6.2.1.2, 6.2.1.3
   ATP [cytosol] + CoA [cytosol] + H+ [extracellular space] + Hexanoate [extracellular space] -> PPi [cytosol] + 2 H+ [cytosol] + AMP [cytosol] + Hexanoyl-CoA [cytosol]
   Genes: CP094468_1_2030

90. fatty-acid-CoA ligase (octanoate transport via vectoral Co-A coupling), EC 6.2.1.2, 6.2.1.3
   ATP [cytosol] + CoA [cytosol] + H+ [extracellular space] + octanoate [extracellular space] -> PPi [cytosol] + 2 H+ [cytosol] + AMP [cytosol] + Octanoyl-CoA [cytosol]
   Genes: CP094468_1_2030

91. octanoyl-CoA ligase, EC 6.2.1.2, 6.2.1.3
   ATP + CoA + octanoate -> PPi + H+ + AMP + Octanoyl-CoA  (cytosol)
   Genes: CP094468_1_2030

92. fatty-acid--CoA ligase (octadecynoate), EC 6.2.1.2, 6.2.1.3
   ATP + CoA + octadecynoate -> PPi + AMP + Octadecynoyl-CoA  (cytosol)
   Genes: CP094468_1_2030

93. acyl-coenzyme A ligase, EC 6.2.1.2, 6.2.1.3
   ATP + CoA + ocdca -> PPi + H+ + AMP + strcoa  (cytosol)
   Genes: CP094468_1_2030

94. fatty-acid--CoA ligase (decanoate), peroxisomal, EC 6.2.1.2, 6.2.1.3
   ATP + CoA + Decanoate -> PPi + H+ + AMP + Decanoyl-CoA  (cytosol)
   Genes: CP094468_1_2030

95. fatty-acid--CoA ligase (Iso-C16:1), EC 6.2.1.2, 6.2.1.3
   ATP + CoA + Fatty acid (Iso-C16:1) <-> PPi + H+ + AMP + Iso-C16:1 CoA  (cytosol)
   Genes: CP094468_1_2030

96. fatty-acid--CoA ligase (anteiso-C17:1), EC 6.2.1.2, 6.2.1.3
   ATP + CoA + Fatty acid (Anteiso-C17:1) <-> PPi + H+ + AMP + Anteiso-C17:1 CoA  (cytosol)
   Genes: CP094468_1_2030

97. fatty-acid--CoA ligase (Iso-C17:1), EC 6.2.1.2, 6.2.1.3
   ATP + CoA + Fatty acid (Iso-C17:1) <-> PPi + H+ + AMP + Iso-C17:1 CoA  (cytosol)
   Genes: CP094468_1_2030

98. fatty-acid--CoA ligase (Iso-C14:0), EC 6.2.1.2, 6.2.1.3
   ATP + CoA + fa1 -> PPi + AMP + Iso-C14:0 CoA  (cytosol)
   Genes: CP094468_1_2030

99. fatty-acid--CoA ligase (anteiso-C15:0), EC 6.2.1.2, 6.2.1.3
   ATP + CoA + fa4 -> PPi + AMP + Anteiso-C15:0 CoA  (cytosol)
   Genes: CP094468_1_2030

100. fatty-acid--CoA ligase (Iso-C15:0), EC 6.2.1.2, 6.2.1.3
   ATP + CoA + fa3 -> PPi + AMP + Iso-C15:0 CoA  (cytosol)
   Genes: CP094468_1_2030

101. fatty-acid--CoA ligase (Iso-C16:0), EC 6.2.1.2, 6.2.1.3
   ATP + CoA + fa6 -> PPi + AMP + Iso-C16:0 CoA  (cytosol)
   Genes: CP094468_1_2030

102. fatty-acid--CoA ligase (Iso-C17:0), EC 6.2.1.2, 6.2.1.3
   ATP + CoA + fa11 -> PPi + AMP + Iso-C17:0 CoA  (cytosol)
   Genes: CP094468_1_2030

103. acyl coa transferase (c18:1(c9)), EC 6.2.1.2, 6.2.1.3
   ATP + CoA + Oleate -> PPi + H+ + AMP + cis-octadec-9-enoyl-coa  (cytosol)
   Genes: CP094468_1_2030

104. b-ketoacyl synthetase (Iso-C14:0), EC 2.3.1.179, 2.3.1.41
   12 H+ + 8 NADPH + 4 Malonyl-acyl-carrierprotein- + Iso-C6:0 ACP -> 4 H2O + 4 CO2 + 8 NADP + 4 ACP + Iso-C14:0 ACP  (cytosol)
   Genes: CP094468_1_1835

105. b-ketoacyl synthetase (Iso-C15:0), EC 2.3.1.179, 2.3.1.41
   12 H+ + 8 NADPH + 4 Malonyl-acyl-carrierprotein- + Iso-C7:0 ACP -> 4 H2O + 4 CO2 + 8 NADP + 4 ACP + iso-C15:0 ACP  (cytosol)
   Genes: CP094468_1_1835

106. b-ketoacyl synthetase (C15:0), EC 2.3.1.179, 2.3.1.41
   15 H+ + 10 NADPH + 5 Malonyl-acyl-carrierprotein- + Fatty Acid (n-C5:0 ACP) -> 5 H2O + 5 CO2 + 10 NADP + 5 ACP + pentadecanoyl-ACP (n-C15:0ACP)  (cytosol)
   Genes: CP094468_1_1835

107. b-ketoacyl synthetase (Iso-C16:0), EC 2.3.1.179, 2.3.1.41
   15 H+ + 10 NADPH + 5 Malonyl-acyl-carrierprotein- + Iso-C6:0 ACP -> 5 H2O + 5 CO2 + 10 NADP + 5 ACP + Iso-C16:0 ACP  (cytosol)
   Genes: CP094468_1_1835

108. b-ketoacyl synthetase (C17:0), EC 2.3.1.179, 2.3.1.41
   18 H+ + 12 NADPH + 6 Malonyl-acyl-carrierprotein- + Fatty Acid (n-C5:0 ACP) -> 6 H2O + 6 CO2 + 12 NADP + 6 ACP + heptadecanoyl-ACP (n-C17:0ACP)  (cytosol)
   Genes: CP094468_1_1835

Genes: CP094468_1_2030, CP094468_1_1835, CP094468_1_1840, CP094468_1_1839, CP094468_1_1079, CP094468_1_188, CP094468_1_97

Subsystem: PWY-8279